One subsystem of Model Exported from COBRA Toolbox (emilpaulitz/PCM), a genome-scale metabolic model of Arabidopsis thaliana: 3 reactions and 8 genes.

1. Phosphoglucomutase, EC 5.4.2.2
   beta-D-glucose 6-phosphate ⇌ Glucose 1-phosphate  (chloroplast)
   Genes: LOC125214301 or lcl_NC_062967.1_prot_XP_047971213.1_5424 or lcl_NC_062967.1_prot_XP_047971214.1_5425 or lcl_NC_062967.1_prot_XP_047971386.1_8127 or lcl_NC_062967.1_prot_XP_047971387.1_8128 or lcl_NC_062968.1_prot_XP_047982514.1_937 or lcl_NC_062968.1_prot_XP_047982515.1_938 or lcl_NC_062968.1_prot_XP_047982516.1_939

2. alpha-D-glucose 1,6-phosphomutase, EC 5.4.2.2
   2 H+, proton + Glucose 1-phosphate ⇌ D-Glucose 6-phosphate  (chloroplast)
   Genes: LOC125214301 or lcl_NC_062967.1_prot_XP_047971213.1_5424 or lcl_NC_062967.1_prot_XP_047971214.1_5425

3. D-glucono-1,5-lactone lactonohydrolase, EC 3.1.1.17
   H2O, water + D-Glucono-1,5-lactone → D-Gluconic acid  (chloroplast)
   Note: Evidence and GPR from Uniprot or BRENDA

Genes: LOC125214301, lcl_NC_062967.1_prot_XP_047971213.1_5424, lcl_NC_062967.1_prot_XP_047971214.1_5425, lcl_NC_062967.1_prot_XP_047971386.1_8127, lcl_NC_062967.1_prot_XP_047971387.1_8128, lcl_NC_062968.1_prot_XP_047982514.1_937, lcl_NC_062968.1_prot_XP_047982515.1_938, lcl_NC_062968.1_prot_XP_047982516.1_939

Subsystem: MetaCyc:glucose and glucose-1-phosphate degradation